One subsystem of pairedModel_Abiotrophia_defectiva_ATCC_49176_Acidaminococcus_fermentans_DSM_20731 (dwelkie/iJB785-Matlab-2016-PNAS), a genome-scale metabolic model of Abiotrophia defectiva ATCC 49176: 22 reactions and 20 genes.

reaction | equation | compartment | EC | gene rule | PMID
adenylsuccinate lyase | Abiotrophia_defectiva_ATCC_49176_dcamp <-> Abiotrophia_defectiva_ATCC_49176_amp + Abiotrophia_defectiva_ATCC_49176_fum | cytosol | - | 592010.4.peg.1529 | -
adenylosuccinate lyase | Abiotrophia_defectiva_ATCC_49176_25aics <-> Abiotrophia_defectiva_ATCC_49176_fum + Abiotrophia_defectiva_ATCC_49176_aicar | cytosol | - | 592010.4.peg.1529 | -
phosphoribosylaminoimidazolecarboxamide formyltransferase | Abiotrophia_defectiva_ATCC_49176_aicar + Abiotrophia_defectiva_ATCC_49176_10fthf <-> Abiotrophia_defectiva_ATCC_49176_fprica + Abiotrophia_defectiva_ATCC_49176_thf | cytosol | - | 592010.4.peg.1698 | -
IMP cyclohydrolase | Abiotrophia_defectiva_ATCC_49176_h2o + Abiotrophia_defectiva_ATCC_49176_imp <-> Abiotrophia_defectiva_ATCC_49176_fprica | cytosol | - | 592010.4.peg.1697 | -
glutamine phosphoribosyldiphosphate amidotransferase | Abiotrophia_defectiva_ATCC_49176_h2o + Abiotrophia_defectiva_ATCC_49176_prpp + Abiotrophia_defectiva_ATCC_49176_gln_L -> Abiotrophia_defectiva_ATCC_49176_ppi + Abiotrophia_defectiva_ATCC_49176_glu_L + Abiotrophia_defectiva_ATCC_49176_pram | cytosol | - | 592010.4.peg.519 | -
phosphoribosylglycinamide synthetase | Abiotrophia_defectiva_ATCC_49176_gly + Abiotrophia_defectiva_ATCC_49176_atp + Abiotrophia_defectiva_ATCC_49176_pram -> Abiotrophia_defectiva_ATCC_49176_h + Abiotrophia_defectiva_ATCC_49176_pi + Abiotrophia_defectiva_ATCC_49176_adp + Abiotrophia_defectiva_ATCC_49176_gar | cytosol | - | 592010.4.peg.1810 | -
phosphoribosylglycinamide formyltransferase, irreversible | Abiotrophia_defectiva_ATCC_49176_10fthf + Abiotrophia_defectiva_ATCC_49176_gar -> Abiotrophia_defectiva_ATCC_49176_h + Abiotrophia_defectiva_ATCC_49176_thf + Abiotrophia_defectiva_ATCC_49176_fgam | cytosol | - | 592010.4.peg.1809 | -
phosphoribosylformylglycinamidine synthase | Abiotrophia_defectiva_ATCC_49176_h2o + Abiotrophia_defectiva_ATCC_49176_atp + Abiotrophia_defectiva_ATCC_49176_gln_L + Abiotrophia_defectiva_ATCC_49176_fgam -> Abiotrophia_defectiva_ATCC_49176_h + Abiotrophia_defectiva_ATCC_49176_pi + Abiotrophia_defectiva_ATCC_49176_adp + Abiotrophia_defectiva_ATCC_49176_glu_L + Abiotrophia_defectiva_ATCC_49176_fpram | cytosol | - | 592010.4.peg.3026 | -
phosphoribosylaminoimidazole synthase | Abiotrophia_defectiva_ATCC_49176_atp + Abiotrophia_defectiva_ATCC_49176_fpram -> 2 Abiotrophia_defectiva_ATCC_49176_h + Abiotrophia_defectiva_ATCC_49176_pi + Abiotrophia_defectiva_ATCC_49176_air + Abiotrophia_defectiva_ATCC_49176_adp | cytosol | - | 592010.4.peg.1808 | -
Phosphoribosylaminoimidazole carboxylase | Abiotrophia_defectiva_ATCC_49176_air + Abiotrophia_defectiva_ATCC_49176_atp + Abiotrophia_defectiva_ATCC_49176_hco3 -> Abiotrophia_defectiva_ATCC_49176_h + Abiotrophia_defectiva_ATCC_49176_pi + Abiotrophia_defectiva_ATCC_49176_5aizc + Abiotrophia_defectiva_ATCC_49176_adp | cytosol | - | 592010.4.peg.1807 | -
phosphoribosylaminoimidazolesuccinocarboxamide synthase | Abiotrophia_defectiva_ATCC_49176_5aizc + Abiotrophia_defectiva_ATCC_49176_atp + Abiotrophia_defectiva_ATCC_49176_asp_L -> Abiotrophia_defectiva_ATCC_49176_h + Abiotrophia_defectiva_ATCC_49176_pi + Abiotrophia_defectiva_ATCC_49176_adp + Abiotrophia_defectiva_ATCC_49176_25aics | cytosol | - | 592010.4.peg.19 | -
adenylsuccinate lyase | Acidaminococcus_fermentans_DSM_20731_dcamp <-> Acidaminococcus_fermentans_DSM_20731_amp + Acidaminococcus_fermentans_DSM_20731_fum | cytosol | - | 591001.3.peg.46 | -
adenylosuccinate lyase | Acidaminococcus_fermentans_DSM_20731_25aics <-> Acidaminococcus_fermentans_DSM_20731_fum + Acidaminococcus_fermentans_DSM_20731_aicar | cytosol | - | 591001.3.peg.46 | -
phosphoribosylaminoimidazolecarboxamide formyltransferase | Acidaminococcus_fermentans_DSM_20731_aicar + Acidaminococcus_fermentans_DSM_20731_10fthf <-> Acidaminococcus_fermentans_DSM_20731_fprica + Acidaminococcus_fermentans_DSM_20731_thf | cytosol | - | 591001.3.peg.1318 | -
IMP cyclohydrolase | Acidaminococcus_fermentans_DSM_20731_h2o + Acidaminococcus_fermentans_DSM_20731_imp <-> Acidaminococcus_fermentans_DSM_20731_fprica | cytosol | - | 591001.3.peg.1252 | -
glutamine phosphoribosyldiphosphate amidotransferase | Acidaminococcus_fermentans_DSM_20731_h2o + Acidaminococcus_fermentans_DSM_20731_gln_L + Acidaminococcus_fermentans_DSM_20731_prpp -> Acidaminococcus_fermentans_DSM_20731_glu_L + Acidaminococcus_fermentans_DSM_20731_ppi + Acidaminococcus_fermentans_DSM_20731_pram | cytosol | - | 591001.3.peg.1255 | -
phosphoribosylglycinamide synthetase | Acidaminococcus_fermentans_DSM_20731_atp + Acidaminococcus_fermentans_DSM_20731_gly + Acidaminococcus_fermentans_DSM_20731_pram -> Acidaminococcus_fermentans_DSM_20731_h + Acidaminococcus_fermentans_DSM_20731_pi + Acidaminococcus_fermentans_DSM_20731_adp + Acidaminococcus_fermentans_DSM_20731_gar | cytosol | - | 591001.3.peg.1251 | -
phosphoribosylglycinamide formyltransferase, irreversible | Acidaminococcus_fermentans_DSM_20731_10fthf + Acidaminococcus_fermentans_DSM_20731_gar -> Acidaminococcus_fermentans_DSM_20731_h + Acidaminococcus_fermentans_DSM_20731_thf + Acidaminococcus_fermentans_DSM_20731_fgam | cytosol | - | 591001.3.peg.1253 | -
phosphoribosylformylglycinamidine synthase | Acidaminococcus_fermentans_DSM_20731_h2o + Acidaminococcus_fermentans_DSM_20731_atp + Acidaminococcus_fermentans_DSM_20731_gln_L + Acidaminococcus_fermentans_DSM_20731_fgam -> Acidaminococcus_fermentans_DSM_20731_h + Acidaminococcus_fermentans_DSM_20731_glu_L + Acidaminococcus_fermentans_DSM_20731_pi + Acidaminococcus_fermentans_DSM_20731_adp + Acidaminococcus_fermentans_DSM_20731_fpram | cytosol | - | 591001.3.peg.932 | -
phosphoribosylaminoimidazole synthase | Acidaminococcus_fermentans_DSM_20731_atp + Acidaminococcus_fermentans_DSM_20731_fpram -> 2 Acidaminococcus_fermentans_DSM_20731_h + Acidaminococcus_fermentans_DSM_20731_pi + Acidaminococcus_fermentans_DSM_20731_adp + Acidaminococcus_fermentans_DSM_20731_air | cytosol | - | 591001.3.peg.1254 | -
Phosphoribosylaminoimidazole carboxylase | Acidaminococcus_fermentans_DSM_20731_atp + Acidaminococcus_fermentans_DSM_20731_hco3 + Acidaminococcus_fermentans_DSM_20731_air -> Acidaminococcus_fermentans_DSM_20731_h + Acidaminococcus_fermentans_DSM_20731_pi + Acidaminococcus_fermentans_DSM_20731_adp + Acidaminococcus_fermentans_DSM_20731_5aizc | cytosol | - | 591001.3.peg.1256 | -
phosphoribosylaminoimidazolesuccinocarboxamide synthase | Acidaminococcus_fermentans_DSM_20731_atp + Acidaminococcus_fermentans_DSM_20731_asp_L + Acidaminococcus_fermentans_DSM_20731_5aizc -> Acidaminococcus_fermentans_DSM_20731_h + Acidaminococcus_fermentans_DSM_20731_pi + Acidaminococcus_fermentans_DSM_20731_adp + Acidaminococcus_fermentans_DSM_20731_25aics | cytosol | - | 591001.3.peg.1467 | -

Subsystem: Purine synthesis